Beta oxidation of even-chain fatty acids (peroxisomal) in Homo sapiens
Subsystem of model (SysBioChalmers/EnzymeConstrained_humanModels), a genome-scale metabolic model of Homo sapiens. It holds 49 reactions and 9 genes.

- 12,15,18,21-tetracosatetraenoyl-CoA + 11 CoA + 11 H2O + 11 NAD+ + 7 O2 -> 12 acetyl-CoA + 11 H+ + 7 H2O2 + 11 NADH in the peroxisome. HMR 3053, no gene assigned.
- hexacosanoyl-CoA + O2 -> (2E)-hexacosenoyl-CoA + H2O2 in the peroxisome. Acyl Coenzyme A Oxidase (EC 1.3.3.6), encoded by ACOX3 or ACOX1. PMID 7876265, 17458872.
- (2E)-hexacosenoyl-CoA + H2O -> 3-hydroxyhexacosanoyl-CoA in the peroxisome. Enoyl Coenzyme A Hydratase (EC 4.2.1.17), encoded by HADHA or EHHADH or ECI1 or ECI2. PMID 16385454, 8902629, 9089413.
- 3-hydroxyhexacosanoyl-CoA + NAD+ -> 3-oxohexacosanoyl-CoA + H+ + NADH in the peroxisome. 3-Hydroxyacyl Coenzyme A Dehydrogenase (EC 1.1.1.35, 1.1.1.211), encoded by ACAA1 or EHHADH or HSD17B4. PMID 16385454, 8902629, 9089413.
- 3-oxohexacosanoyl-CoA + CoA -> acetyl-CoA + tetracosanoyl-CoA in the peroxisome. HMR_3060 (EC 2.3.1.16), encoded by ACAA1 or MYO5B. PMID 1679347.
- O2 + tetracosanoyl-CoA -> (2E)-tetracosenoyl-CoA + H2O2 in the peroxisome. Acyl Coenzyme A Oxidase (EC 1.3.3.6), encoded by ACOX3 or ACOX1.
- (2E)-tetracosenoyl-CoA + H2O -> 3-hydroxytetracosanoyl-CoA in the peroxisome. Enoyl Coenzyme A Hydratase (EC 4.2.1.17), encoded by HADHA or EHHADH or ECI1 or ECI2.
- 3-hydroxytetracosanoyl-CoA + NAD+ -> 3-oxotetracosanoyl-CoA + H+ + NADH in the peroxisome. 3-Hydroxyacyl Coenzyme A Dehydrogenase (EC 1.1.1.35, 1.1.1.211), encoded by ACAA1 or EHHADH or HSD17B4.
- 3-oxotetracosanoyl-CoA + CoA -> acetyl-CoA + docosanoyl-CoA in the peroxisome. Acetyl Coenzyme A C-Acyltransferase (EC 2.3.1.16), encoded by ACAA1 or MYO5B.
- docosanoyl-CoA + O2 -> (2E)-docosenoyl-CoA + H2O2 in the peroxisome. Acyl Coenzyme A Oxidase (EC 1.3.3.6), encoded by ACOX3 or ACOX1.
- (2E)-docosenoyl-CoA + H2O -> 3-hydroxydocosanoyl-CoA in the peroxisome. Enoyl Coenzyme A Hydratase (EC 4.2.1.17), encoded by HADHA or EHHADH or ECI1 or ECI2.
- 3-hydroxydocosanoyl-CoA + NAD+ -> 3-oxodocosanoyl-CoA + H+ + NADH in the peroxisome. 3-Hydroxyacyl Coenzyme A Dehydrogenase (EC 1.1.1.35, 1.1.1.211), encoded by ACAA1 or EHHADH or HSD17B4.
- 3-oxodocosanoyl-CoA + CoA -> acetyl-CoA + eicosanoyl-CoA in the peroxisome. Acetyl Coenzyme A C-Acyltransferase (EC 2.3.1.16), encoded by ACAA1 or MYO5B.
- eicosanoyl-CoA + O2 -> (2E)-eicosenoyl-CoA + H2O2 in the peroxisome. Acyl Coenzyme A Oxidase (EC 1.3.3.6), encoded by ACOX3 or ACOX1.
- (2E)-eicosenoyl-CoA + H2O -> 3-hydroxyeicosanoyl-CoA in the peroxisome. Enoyl Coenzyme A Hydratase (EC 4.2.1.17), encoded by HADHA or EHHADH or ECI1 or ECI2.
- 3-hydroxyeicosanoyl-CoA + NAD+ -> 3-oxoeicosanoyl-CoA + H+ + NADH in the peroxisome. 3-Hydroxyacyl Coenzyme A Dehydrogenase (EC 1.1.1.35, 1.1.1.211), encoded by ACAA1 or EHHADH or HSD17B4.
- 3-oxoeicosanoyl-CoA + CoA -> acetyl-CoA + stearoyl-CoA in the peroxisome. Acetyl Coenzyme A C-Acyltransferase (EC 2.3.1.16), encoded by ACAA1 or MYO5B.
- O2 + stearoyl-CoA -> (2E)-octadecenoyl-CoA + H2O2 in the peroxisome. HMR_3074 (EC 1.3.3.6), encoded by ACOX3 or ACOX1.
- (2E)-octadecenoyl-CoA + H2O -> 3-hydroxyoctadecanoyl-CoA in the peroxisome. Enoyl Coenzyme A Hydratase (EC 4.2.1.17), encoded by HADHA or EHHADH or ECI1 or ECI2.
- 3-hydroxyoctadecanoyl-CoA + NAD+ -> 3-oxooctadecanoyl-CoA + H+ + NADH in the peroxisome. 3-Hydroxyacyl Coenzyme A Dehydrogenase (EC 1.1.1.35, 1.1.1.211), encoded by ACAA1 or EHHADH or HSD17B4.
- 3-oxooctadecanoyl-CoA + CoA -> acetyl-CoA + palmitoyl-CoA in the peroxisome. HMR_3077 (EC 2.3.1.16), encoded by ACAA1 or MYO5B.
- O2 + palmitoyl-CoA -> (2E)-hexadecenoyl-CoA + H2O2 in the peroxisome. HMR_3078 (EC 1.3.3.6), encoded by ACOX3 or ACOX1. PMID 17603022, 6240978, 7876265.
- (2E)-hexadecenoyl-CoA + H2O -> (S)-3-hydroxyhexadecanoyl-CoA in the peroxisome. HMR_3079 (EC 4.2.1.17), encoded by HADHA or EHHADH or ECI1 or ECI2. PMID 8012501, 8188243.
- (S)-3-hydroxyhexadecanoyl-CoA + NAD+ -> 3-oxopalmitoyl-CoA + H+ + NADH in the peroxisome. HMR_3080 (EC 1.1.1.35, 1.1.1.211), encoded by ACAA1 or EHHADH or HSD17B4. PMID 10231530, 10329704, 1550553, 1651711, 7150615, 8188243, 8687463, 9553139.
- 3-oxopalmitoyl-CoA + CoA -> acetyl-CoA + myristoyl-CoA in the peroxisome. HMR_3081 (EC 2.3.1.16), encoded by ACAA1 or MYO5B. PMID 10706581, 1121274, 1679347, 3194209, 6378901, 8241273.
- myristoyl-CoA + O2 -> (2E)-tetradecenoyl-CoA + H2O2 in the peroxisome. HMR_3082 (EC 1.3.3.6), encoded by ACOX3 or ACOX1. PMID 17603022, 6240978, 7876265.
- (2E)-tetradecenoyl-CoA + H2O -> (S)-3-hydroxytetradecanoyl-CoA in the peroxisome. HMR_3083 (EC 4.2.1.17), encoded by HADHA or EHHADH or ECI1 or ECI2. PMID 8012501, 8188243.
- (S)-3-hydroxytetradecanoyl-CoA + NAD+ -> 3-oxotetradecanoyl-CoA + H+ + NADH in the peroxisome. HMR_3084 (EC 1.1.1.35, 1.1.1.211), encoded by ACAA1 or EHHADH or HSD17B4. PMID 10231530, 10329704, 1550553, 1651711, 7150615, 8188243, 8687463, 9553139.
- 3-oxotetradecanoyl-CoA + CoA -> acetyl-CoA + lauroyl-CoA in the peroxisome. HMR_3085 (EC 2.3.1.16), encoded by ACAA1 or MYO5B. PMID 1121274, 1679347, 3194209, 6378901, 8241273.
- lauroyl-CoA + O2 -> (2E)-dodecenoyl-CoA + H2O2 in the peroxisome. HMR_3086 (EC 1.3.3.6), encoded by ACOX3 or ACOX1. PMID 17603022, 6240978, 7876265.
- (2E)-dodecenoyl-CoA + H2O -> (S)-3-hydroxydodecanoyl-CoA in the peroxisome. HMR_3087 (EC 4.2.1.17), encoded by HADHA or EHHADH or ECI1 or ECI2. PMID 8012501, 8188243.
- (S)-3-hydroxydodecanoyl-CoA + NAD+ -> 3-oxododecanoyl-CoA + H+ + NADH in the peroxisome. HMR_3088 (EC 1.1.1.35, 1.1.1.211), encoded by ACAA1 or EHHADH or HSD17B4. PMID 10231530, 10329704, 1550553, 1651711, 7150615, 8188243, 8687463, 9553139.
- 3-oxododecanoyl-CoA + CoA -> acetyl-CoA + decanoyl-CoA in the peroxisome. HMR_3089 (EC 2.3.1.16), encoded by ACAA1 or MYO5B. PMID 1121274, 1679347, 3194209, 6378901, 8241273.
- decanoyl-CoA + O2 -> (2E)-decenoyl-CoA + H2O2 in the peroxisome. HMR_3090 (EC 1.3.3.6), encoded by ACOX3 or ACOX1. PMID 17603022, 6240978, 7876265.
- (2E)-decenoyl-CoA + H2O -> (S)-hydroxydecanoyl-CoA in the peroxisome. HMR_3091 (EC 4.2.1.17), encoded by HADHA or EHHADH or ECI1 or ECI2. PMID 8012501, 8188243.
- (S)-hydroxydecanoyl-CoA + NAD+ -> 3-oxodecanoyl-CoA + H+ + NADH in the peroxisome. HMR_3092 (EC 1.1.1.35, 1.1.1.211), encoded by ACAA1 or EHHADH or HSD17B4. PMID 10231530, 10329704, 1550553, 1651711, 7150615, 8188243, 8687463, 9553139.
- 3-oxodecanoyl-CoA + CoA -> acetyl-CoA + octanoyl-CoA in the peroxisome. HMR_3093 (EC 2.3.1.16), encoded by ACAA1 or MYO5B. PMID 1121274, 1679347, 3194209, 6378901, 8241273.
- O2 + octanoyl-CoA -> (2E)-octenoyl-CoA + H2O2 in the peroxisome. Acyl Coenzyme A Oxidase (EC 1.3.3.6), encoded by ACOX3 or ACOX1. PMID 13295225, 3597357.
- (2E)-octenoyl-CoA + H2O -> (S)-hydroxyoctanoyl-CoA in the peroxisome. Enoyl Coenzyme A Hydratase (EC 4.2.1.17), encoded by HADHA or EHHADH or ECI1 or ECI2. PMID 8012501, 8188243, 13295248.
- (S)-hydroxyoctanoyl-CoA + NAD+ -> 3-oxooctanoyl-CoA + H+ + NADH in the peroxisome. 3-Hydroxyacyl Coenzyme A Dehydrogenase (EC 1.1.1.35, 1.1.1.211), encoded by ACAA1 or EHHADH or HSD17B4. PMID 10231530, 10329704, 1550553, 1651711, 7150615, 8188243, 8687463, 9553139.
- 3-oxooctanoyl-CoA + CoA -> acetyl-CoA + hexanoyl-CoA in the peroxisome. Acetyl Coenzyme A C-Acyltransferase (EC 2.3.1.16), encoded by ACAA1 or MYO5B. PMID 1121274, 1679347, 3194209, 6378901, 8241273, 1550553.
- hexanoyl-CoA + O2 -> (2E)-hexenoyl-CoA + H2O2 in the peroxisome. Acyl Coenzyme A Oxidase (EC 1.3.3.6), encoded by ACOX3 or ACOX1. PMID 13295225, 3597357.
- (2E)-hexenoyl-CoA + H2O -> (S)-hydroxyhexanoyl-CoA in the peroxisome. Enoyl Coenzyme A Hydratase (EC 4.2.1.17), encoded by HADHA or EHHADH or ECI1 or ECI2. PMID 8012501, 8188243.
- (S)-hydroxyhexanoyl-CoA + NAD+ -> 3-oxohexanoyl-CoA + H+ + NADH in the peroxisome. 3-Hydroxyacyl Coenzyme A Dehydrogenase (EC 1.1.1.35, 1.1.1.211), encoded by ACAA1 or EHHADH or HSD17B4. PMID 10231530, 10329704, 1550553, 1651711, 7150615, 8188243, 8687463, 9553139.
- 3-oxohexanoyl-CoA + CoA -> acetyl-CoA + butyryl-CoA in the peroxisome. Acetyl Coenzyme A C-Acyltransferase (EC 2.3.1.16), encoded by ACAA1 or MYO5B. PMID 10806397, 1121274, 1679347, 1735445, 1979337, 2048733, 3194209, 6378901, 8241273, 1550553.
- butyryl-CoA + O2 -> crotonyl-CoA + H2O2 in the peroxisome. Acyl Coenzyme A Oxidase (EC 1.3.3.6), encoded by ACOX3 or ACOX1. PMID 13295225, 3597357.
- crotonyl-CoA + H2O -> (S)-3-hydroxybutyryl-CoA in the peroxisome. HMR_3103 (EC 4.2.1.17), encoded by HADHA or EHHADH or ECI1 or ECI2. PMID 1735445, 8012501, 8188243, 13295248.
- (S)-3-hydroxybutyryl-CoA + NAD+ -> acetoacetyl-CoA + H+ + NADH in the peroxisome. HMR_3104 (EC 1.1.1.35, 1.1.1.211), encoded by ACAA1 or EHHADH or HSD17B4. PMID 10231530, 10329704, 1651711, 1735445, 6773478, 7150615, 8188243, 8687463, 9553139.
- (9Z,12Z,15Z,18Z)-tetracosatetraenoyl-CoA + 11 CoA + 11 H2O + 11 NAD+ + 11 O2 -> 12 acetyl-CoA + 3 H+ + 11 H2O2 + 11 NADH in the peroxisome. HMR 3055, no gene assigned.

Genes: ACOX3, ACOX1, HADHA, EHHADH, ECI1, ECI2, ACAA1, HSD17B4, MYO5B